# Carbon fixation in photosynthetic organisms - Enterobacter sp. SES19
KEGG pathway ente00710
Organism: Enterobacter sp. SES19 (Prokaryotes > Bacteria > Enterobacteria > Enterobacter)
Genes are placed on KEGG's reference pathway by orthology. The organism may not use every step.
Only part of this genome's gene assignments is listed here.
Class: Metabolism > Energy metabolism

CAM (Crassulacean acid metabolism), dark (module M00168, complete in this genome):
(1) Phosphoenolpyruvate + CO2 => Oxaloacetate. Orthophosphate + Oxaloacetate <=> H2O + Phosphoenolpyruvate + CO2 (R00345, EC 4.1.1.31). Catalysed by phosphoenolpyruvate carboxylase: ppc (GXP72_22165).
(2) Oxaloacetate => (S)-Malate. (S)-Malate + NAD+ <=> Oxaloacetate + NADH + H+ (R00342, EC 1.1.1.37). Catalysed by malate dehydrogenase: mdh (GXP72_20450).

Reductive pentose phosphate cycle (Calvin cycle) (module M00165, partly present):
(1) CO2 + D-Ribulose 1,5-bisphosphate => 3-Phospho-D-glycerate. Reaction R00024.
(2) 3-Phospho-D-glycerate => 3-Phospho-D-glyceroyl phosphate. ATP + 3-Phospho-D-glycerate <=> ADP + 3-Phospho-D-glyceroyl phosphate (R01512, EC 2.7.2.3). Catalysed by phosphoglycerate kinase: pgk (GXP72_18885).
(3) 3-Phospho-D-glyceroyl phosphate => D-Glyceraldehyde 3-phosphate. D-Glyceraldehyde 3-phosphate + Orthophosphate + NAD+ <=> 3-Phospho-D-glyceroyl phosphate + NADH + H+ (R01061, EC 1.2.1.12). Catalysed by glyceraldehyde 3-phosphate dehydrogenase (phosphorylating): gapA (GXP72_09075), gap (GXP72_10965), gap (GXP72_13820).
(4) D-Glyceraldehyde 3-phosphate <=> Glycerone phosphate (R01015, EC 5.3.1.1). Catalysed by triosephosphate isomerase (TIM): tpiA (GXP72_22285).
(5) D-Glyceraldehyde 3-phosphate + Glycerone phosphate => D-Fructose 1,6-bisphosphate. D-Fructose 1,6-bisphosphate <=> Glycerone phosphate + D-Glyceraldehyde 3-phosphate (R01068, EC 4.1.2.13). Catalysed by fructose-bisphosphate aldolase, class I: fbaB (GXP72_15310).
(6) D-Fructose 1,6-bisphosphate => D-Fructose 6-phosphate. D-Fructose 1,6-bisphosphate + H2O <=> D-Fructose 6-phosphate + Orthophosphate (R00762, EC 3.1.3.11). Catalysed by fructose-1,6-bisphosphatase II: glpX (GXP72_22265); fructose-1,6-bisphosphatase I: fbp (GXP72_02470).
(7) D-Fructose 6-phosphate + D-Glyceraldehyde 3-phosphate => D-Erythrose 4-phosphate + D-Xylulose 5-phosphate. Reaction R01067.
(8) D-Erythrose 4-phosphate + Glycerone phosphate => Sedoheptulose 1,7-bisphosphate. Sedoheptulose 1,7-bisphosphate <=> Glycerone phosphate + D-Erythrose 4-phosphate (R01829, EC 4.1.2.13). Catalysed by fructose-bisphosphate aldolase, class I: fbaB.
(9) From the product of step 7: D-Erythrose 4-phosphate + D-Fructose 6-phosphate => Sedoheptulose 7-phosphate + D-Glyceraldehyde 3-phosphate. Sedoheptulose 7-phosphate + D-Glyceraldehyde 3-phosphate <=> D-Erythrose 4-phosphate + D-Fructose 6-phosphate (R08575, EC 2.2.1.2). Catalysed by transaldolase: tal (GXP72_03360), tal (GXP72_16705).
(10) From the product of step 8: Sedoheptulose 1,7-bisphosphate => Sedoheptulose 7-phosphate. Reaction R01845.
(11) Sedoheptulose 7-phosphate + D-Glyceraldehyde 3-phosphate => D-Ribose 5-phosphate + D-Xylulose 5-phosphate. Reaction R01641.
(12) D-Ribose 5-phosphate <=> D-Ribulose 5-phosphate (R01056, EC 5.3.1.6). Catalysed by ribose 5-phosphate isomerase A: rpiA (GXP72_18855).
(13) From the product of step 11: D-Xylulose 5-phosphate => D-Ribulose 5-phosphate. D-Ribulose 5-phosphate <=> D-Xylulose 5-phosphate (R01529, EC 5.1.3.1). Catalysed by ribulose-phosphate 3-epimerase: rpe (GXP72_21105).
(14) D-Ribulose 5-phosphate => D-Ribulose 1,5-bisphosphate. Reaction R01523.

Further reactions:
Oxaloacetate => Phosphoenolpyruvate. ATP + Oxaloacetate <=> ADP + Phosphoenolpyruvate + CO2 (R00341, EC 4.1.1.49). Catalysed by phosphoenolpyruvate carboxykinase (ATP): pckA (GXP72_21185).
(S)-Malate <=> Pyruvate + CO2. (S)-Malate + NADP+ <=> Pyruvate + CO2 + NADPH + H+ (R00216, EC 1.1.1.40). Catalysed by malate dehydrogenase (oxaloacetate-decarboxylating)(NADP+): maeB (GXP72_16700).

Modules complete in this genome:
CAM (Crassulacean acid metabolism), dark (M00168)
